seed:Fatty Acid Biosynthesis FASII in Pseudomonas putida KT2440
Subsystem of Pseudomonas putida KT2440 (brsynth/rptools), a genome-scale metabolic model of Pseudomonas putida KT2440. It holds 17 reactions and 6 genes.

- H(+) + 3-Oxohexanoyl-[acp] + NADPH <=> (R)-3-Hydroxyhexanoyl-[acp] + NADP(+) in the cytoplasm. R2FBEFD7C (EC 1.1.1.100, 2.3.1.-, 2.3.1.85, 2.3.1.86), encoded by Q88LL6_PSEPK.
- (R)-3-Hydroxyhexanoyl-[acp] => H2O + trans-Hex-2-enoyl-[acp] in the cytoplasm. RE2A826BD (EC 2.3.1.-, 2.3.1.85, 2.3.1.86, 4.2.1.58, 4.2.1.59), encoded by FABA_PSEPK or FABZ_PSEPK.
- 3-Oxotetradecanoyl-[acp] + NADPH <=> NADP(+) + HMA in the cytoplasm. R421417F6 (EC 1.1.1.100, 2.3.1.-, 2.3.1.85, 2.3.1.86), encoded by Q88LL6_PSEPK.
- R-3-hydroxypalmitoyl-acyl-carrierprotein- + NADP(+) <=> 3-oxopalmitoyl-[acyl-carrier protein] + NADPH in the cytoplasm. R455D53D6 (EC 1.1.1.100, 2.3.1.-, 2.3.1.85, 2.3.1.86), encoded by Q88LL6_PSEPK.
- 3-Oxodecanoyl-[acp] + NADPH <=> NADP(+) + (R)-3-Hydroxydecanoyl-[acyl-carrier protein] in the cytoplasm. RD7DCF7F9 (EC 1.1.1.100, 2.3.1.-, 2.3.1.85, 2.3.1.86), encoded by Q88LL6_PSEPK.
- H(+) + 3-Oxododecanoyl-[acp] + NADPH <=> (R)-3-Hydroxydodecanoyl-[acp] + NADP(+) in the cytoplasm. RE3FADAA9 (EC 1.1.1.100, 2.3.1.-, 2.3.1.85, 2.3.1.86), encoded by Q88LL6_PSEPK.
- (R)-3-Hydroxydodecanoyl-[acp] => H2O + trans-Dodec-2-enoyl-[acp] in the cytoplasm. RB5C676C7 (EC 2.3.1.-, 2.3.1.85, 2.3.1.86, 4.2.1.58, 4.2.1.59, 4.2.1.60, 4.2.1.61), encoded by FABA_PSEPK or FABZ_PSEPK.
- (R)-3-Hydroxyoctanoyl-[acyl-carrier protein] + NADP(+) <=> 3-Oxooctanoyl-[acp] + NADPH in the cytoplasm. REB030598 (EC 1.1.1.100, 2.3.1.-, 2.3.1.85, 2.3.1.86), encoded by Q88LL6_PSEPK.
- H(+) + (R)-3-Hydroxydecanoyl-[acyl-carrier protein] => H2O + trans-Dec-2-enoyl-[acp] in the cytoplasm. R6EA419E5 (EC 2.3.1.-, 2.3.1.85, 2.3.1.86, 4.2.1.58, 4.2.1.59, 4.2.1.60, 4.2.1.61), encoded by FABA_PSEPK or FABZ_PSEPK.
- H(+) + HMA => H2O + trans-Tetradec-2-enoyl-[acp] in the cytoplasm. R7A47DD78 (EC 2.3.1.-, 2.3.1.85, 2.3.1.86, 4.2.1.59, 4.2.1.61), encoded by FABA_PSEPK or FABZ_PSEPK.
- H(+) + trans-Tetradec-2-enoyl-[acp] + NADPH => NADP(+) + myristoyl-[acyl-carrier protein] in the cytoplasm. R5B4DBC17 (EC 1.3.1.10, 1.3.1.104, 1.3.1.39, 2.3.1.85, 2.3.1.86), no gene assigned.
- H(+) + carboxyacetyl-[acyl-carrier protein] + myristoyl-[acyl-carrier protein] => CO2 + 3-oxopalmitoyl-[acyl-carrier protein] + holo-[acyl-carrier protein] in the cytoplasm. R9BC76DE6 (EC 2.3.1.-, 2.3.1.179, 2.3.1.180, 2.3.1.41, 2.3.1.85, 2.3.1.86), encoded by Q88FC3_PSEPK or Q88LL4_PSEPK.
- CoA + acetyl-[acyl-carrier protein] <=> acetyl-CoA + holo-[acyl-carrier protein] in the cytoplasm. R72F2416D (EC 2.3.1.-, 2.3.1.179, 2.3.1.180, 2.3.1.38, 2.3.1.41, 2.3.1.85, 2.3.1.86), encoded by Q88FC3_PSEPK.
- CoA + carboxyacetyl-[acyl-carrier protein] <=> malonyl-CoA + holo-[acyl-carrier protein] in the cytoplasm. REE674EE6 (EC 2.3.1.-, 2.3.1.0, 2.3.1.39, 2.3.1.85, 2.3.1.86), encoded by Q88LL7_PSEPK.
- (R)-3-Hydroxyoctanoyl-[acyl-carrier protein] => H2O + (2E)-Octenoyl-[acp] in the cytoplasm. R42722B61 (EC 2.3.1.-, 2.3.1.85, 2.3.1.86, 4.2.1.58, 4.2.1.59, 4.2.1.61), encoded by FABA_PSEPK or FABZ_PSEPK.
- H(+) + R-3-hydroxypalmitoyl-acyl-carrierprotein- => H2O + trans-Hexadec-2-enoyl-[acp] in the cytoplasm. R9B73E10F (EC 2.3.1.-, 2.3.1.85, 2.3.1.86, 4.2.1.59, 4.2.1.61), encoded by FABA_PSEPK or FABZ_PSEPK.
- H(+) + acetyl-[acyl-carrier protein] + carboxyacetyl-[acyl-carrier protein] => acetoacetyl-[acyl-carrier protein] + CO2 + holo-[acyl-carrier protein] in the cytoplasm. RC1D5E0D2 (EC 2.3.1.-, 2.3.1.179, 2.3.1.180, 2.3.1.41, 2.3.1.85, 2.3.1.86), encoded by Q88FC3_PSEPK.

Genes: Q88LL6_PSEPK, FABA_PSEPK, FABZ_PSEPK, Q88FC3_PSEPK, Q88LL4_PSEPK, Q88LL7_PSEPK